Clostridium difficile 630 (csbl/Jenior_CdifficileGENRE_2021): D-Glutamine and D-glutamate metabolism
Organism: Clostridioides difficile 630
4 reactions and 4 genes.
The model file names no subsystems; reactions are grouped by the subsystem or pathway that their identifiers have in BiGG, VMH, KEGG or MetaCyc, so a group may be only a fragment of its pathway.

1. glutamate racemase, EC 5.1.1.3
   L-Glutamate ⇌ D-Glutamate  (cytosol)
   Genes: 272563.8.peg.3732 or 272563.8.peg.2715

2. D-glutamate hydro-lyase (cyclizing; 5-oxo-D-proline-forming), EC 4.2.1.48
   D-Glutamate ⇌ H2O + 5-Oxo-D-proline  (cytosol)
   Genes: 272563.8.peg.1927

3. UDP-N-acetylmuramoyl-L-alanine:D-glutamate ligase(ADP-forming), EC 6.3.2.9
   ATP + D-Glutamate + UDP-N-acetylmuramoyl-L-alanine → ADP + Phosphate + H+ + UDP-N-acetylmuramoyl-L-alanyl-D-glutamate  (cytosol)
   Genes: 272563.8.peg.2777

4. UDP-N-acetylmuramate:L-alanine ligase (ADP-forming), EC 6.3.2.8
   ATP + L-Alanine + UDP-MurNAc → ADP + Phosphate + H+ + UDP-N-acetylmuramoyl-L-alanine  (cytosol)

Genes: 272563.8.peg.1927, 272563.8.peg.2777, 272563.8.peg.3732, 272563.8.peg.2715